One subsystem of Model Exported from COBRA Toolbox (egreen18/LrGG_GEM), a genome-scale metabolic model of an organism or community that the file does not name: 4 reactions and 2 genes.
The model file names no subsystems; reactions are grouped by the subsystem or pathway that their identifiers have in BiGG, VMH, KEGG or MetaCyc, so a group may be only a fragment of its pathway.

reaction | equation | compartment | EC | gene rule | PMID
R R  butanediol dehydrogenase | Nicotinamide adenine dinucleotide + R R 2 3 Butanediol <=> H+ + Nicotinamide adenine dinucleotide - reduced + R Acetoin | cytosol | 1.1.1.4 | COBRAProtein131 [lcl_NC_013198_1_prot_WP_005687935_1_2671] | -
Butyrate kinase | ATP + Butyrate (n-C4:0) => ADP + Butanoyl phosphate | cytosol | 2.7.2.7 | - | -
Phosphate butyryltransferase | Phosphate + Butanoyl-CoA <=> Coenzyme A + Butanoyl phosphate | cytosol | 2.3.1.19 | COBRAProtein515 [lcl_NC_013198_1_prot_WP_005684559_1_916] | -
HCO3 equilibration reaction | H2O + CO2 <=> H+ + Bicarbonate | cytosol | 4.2.1.1 | none (spontaneous) | -

Genes: COBRAProtein131, COBRAProtein515

Subsystem: Butanoate metabolism